One subsystem of SRR9220399.asm1 (Gibbons-Lab/2021_microbiome_course_data), a genome-scale metabolic model of an organism or community that the file does not name: 4 reactions and 7 genes.
The model file names no subsystems; reactions are grouped by the subsystem or pathway that their identifiers have in BiGG, VMH, KEGG or MetaCyc, so a group may be only a fragment of its pathway.

- 3 Hydroxyphenylacetic acid C8H8O3 [periplasm] + H+ [periplasm] => 3 Hydroxyphenylacetic acid C8H8O3 [cytosol] + H+ [cytosol]. HPA permease, encoded by k141_186_132.
- 3 Hydroxyphenylacetic acid C8H8O3 + H+ + Nicotinamide adenine dinucleotide - reduced + O2 => 3-4-Dihydroxyphenylacetate + H2O + Nicotinamide adenine dinucleotide in the cytosol. HPA monooxygenase (EC 1.14.13.3, 1.14.14.9), encoded by k141_30_15.
- 5-Carboxy-2-oxohept-3-enedioate + H+ => 2-Hydroxyhepta-2-4-dienedioate + CO2 in the cytosol. OPET decarboxylase, encoded by k141_81_16.
- Phenylacetic acid [extracellular space] <=> Phenylacetic acid [periplasm]. Phenylacetic acid transport via outer membrane porin, encoded by k141_174_116 or k141_184_7 or k141_42_112 or k141_48_17.

Genes: k141_186_132, k141_30_15, k141_81_16, k141_174_116, k141_184_7, k141_42_112, k141_48_17

Subsystem: Aromatic Acid Breakdown